model_updatedBiggDatabase (BioSystemsUM/bit-analysis): genome-scale metabolic model of an organism or community that the file does not name
File model_Xfastidiosa_random4_restrictive.xml in the GitHub repository BioSystemsUM/bit-analysis.

The model has 110 reactions, 207 metabolites and 54 genes. Metabolites by compartment: cytosol 126, chloroplast 49, mitochondria 27, extracellular space 5.
The model file names no subsystems; reactions are grouped by the subsystem or pathway that their identifiers have in BiGG, VMH, KEGG or MetaCyc, so a group may be only a fragment of its pathway.

Subsystems (reactions, genes):
- Reactions with no subsystem: 105, 53
- Transport: 5, 1